One subsystem of SRR9274816.asm1 (Gibbons-Lab/2021_microbiome_course_data), a genome-scale metabolic model of an organism or community that the file does not name: 87 reactions and 8 genes.
The model file names no subsystems; reactions are grouped by the subsystem or pathway that their identifiers have in BiGG, VMH, KEGG or MetaCyc, so a group may be only a fragment of its pathway.

1. 2-acyl-glycerophospho-ethanolamine acyltransferase (n-C12:0)
   2-Acyl-sn-glycero-3-phosphoethanolamine (n-C12:0) + ATP + Dodecanoate (n-C12:0) → AMP + Phosphatidylethanolamine (didodecanoyl, n-C12:0) + Diphosphate  (cytosol)
   Genes: k141_45_7

2. 2-acyl-glycerophospho-ethanolamine acyltransferase (n-C14:0)
   2-Acyl-sn-glycero-3-phosphoethanolamine (n-C14:0) + ATP + Tetradecanoate (n-C14:0) → AMP + Phosphatidylethanolamine (ditetradecanoyl, n-C14:0) + Diphosphate  (cytosol)
   Genes: k141_45_7

3. 2-acyl-glycerophospho-ethanolamine acyltransferase (n-C16:0), EC 2.3.1.40
   2-Acyl-sn-glycero-3-phosphoethanolamine (n-C16:0) + ATP + Hexadecanoate (n-C16:0) → AMP + Phosphatidylethanolamine (dihexadecanoyl, n-C16:0) + Diphosphate  (cytosol)
   Genes: k141_45_7

4. 2-acyl-glycerophospho-ethanolamine acyltransferase (n-C18:0), EC 2.3.1.40
   2-Acyl-sn-glycero-3-phosphoethanolamine (n-C18:0) + ATP + Octadecanoate (n-C18:0) → AMP + Phosphatidylethanolamine (dioctadecanoyl, n-C18:0) + Diphosphate  (cytosol)
   Genes: k141_45_7

5. 2-acyl-glycerophospho-ethanolamine acyltransferase (n-C18:1)
   2-Acyl-sn-glycero-3-phosphoethanolamine (n-C18:1) + ATP + Octadecenoate (n-C18:1) → AMP + Phosphatidylethanolamine (dioctadec-11-enoyl, n-C18:1) + Diphosphate  (cytosol)
   Genes: k141_45_7

6. 2-acyl-glycerophospho-glycerol acyltransferase (n-C12:0)
   2-Acyl-sn-glycero-3-phosphoglycerol (n-C12:0) + ATP + Dodecanoate (n-C12:0) → AMP + Phosphatidylglycerol (didodecanoyl, n-C12:0) + Diphosphate  (cytosol)
   Genes: k141_45_7

7. 2-acyl-glycerophospho-glycerol acyltransferase (n-C14:0)
   2-Acyl-sn-glycero-3-phosphoglycerol (n-C14:0) + ATP + Tetradecanoate (n-C14:0) → AMP + Phosphatidylglycerol (ditetradecanoyl, n-C14:0) + Diphosphate  (cytosol)
   Genes: k141_45_7

8. 2-acyl-glycerophospho-glycerol acyltransferase (n-C16:0)
   2-Acyl-sn-glycero-3-phosphoglycerol (n-C16:0) + ATP + Hexadecanoate (n-C16:0) → AMP + Phosphatidylglycerol (dihexadecanoyl, n-C16:0) + Diphosphate  (cytosol)
   Genes: k141_45_7

9. Cardiolipin synthase (n-C16:0)
   2 Phosphatidylglycerol (dihexadecanoyl, n-C16:0) ⇌ Cardiolipin (tetrahexadecanoyl, n-C16:0) + Glycerol  (cytosol)

10. CLS
   CDP-1,2-dihexadecanoylglycerol + Phosphatidylglycerol (dihexadecanoyl, n-C16:0) ⇌ Cardiolipin (tetrahexadecanoyl, n-C16:0) + CMP + H+  (cytosol)

11. 2-acyl-glycerophospho-glycerol acyltransferase (n-C18:0)
   2-Acyl-sn-glycero-3-phosphoglycerol (n-C18:0) + ATP + Octadecanoate (n-C18:0) → AMP + Phosphatidylglycerol (dioctadecanoyl, n-C18:0) + Diphosphate  (cytosol)
   Genes: k141_45_7

12. 2-acyl-glycerophospho-glycerol acyltransferase (n-C18:1)
   2-Acyl-sn-glycero-3-phosphoglycerol (n-C18:1) + ATP + Octadecenoate (n-C18:1) → AMP + Phosphatidylglycerol (dioctadec-11-enoyl, n-C18:1) + Diphosphate  (cytosol)
   Genes: k141_45_7

13. Diacylglycerol kinase (n-C14:0)
   1,2-Diacyl-sn-glycerol (ditetradecanoyl, n-C14:0) + ATP → ADP + H+ + 1,2-ditetradecanoyl-sn-glycerol 3-phosphate  (cytosol)

14. CDP-diacylglycerol synthetase (n-C14:0), EC 2.7.7.41
   CTP + H+ + 1,2-ditetradecanoyl-sn-glycerol 3-phosphate → CDP-1,2-ditetradecanoylglycerol + Diphosphate  (cytosol)
   Genes: k141_46_135

15. Phosphatidylglycerol synthase (n-C14:0)
   CDP-1,2-ditetradecanoylglycerol + Glycerol 3-phosphate → CMP + H+ + Phosphatidylglycerophosphate (ditetradecanoyl, n-C14:0)  (cytosol)
   Genes: k141_29_39 or k141_46_146

16. Diacylglycerol kinase (n-C14:1)
   1,2-Diacyl-sn-glycerol (ditetradec-7-enoyl, n-C14:1) + ATP → ADP + H+ + 1,2-ditetradec-7-enoyl-sn-glycerol 3-phosphate  (cytosol)

17. CDP-diacylglycerol synthetase (n-C14:1), EC 2.7.7.41
   CTP + H+ + 1,2-ditetradec-7-enoyl-sn-glycerol 3-phosphate → CDP-1,2-ditetradec-7-enoylglycerol + Diphosphate  (cytosol)
   Genes: k141_46_135

18. Phosphatidylglycerol synthase (n-C14:1)
   CDP-1,2-ditetradec-7-enoylglycerol + Glycerol 3-phosphate → CMP + H+ + Phosphatidylglycerophosphate (ditetradec-7-enoyl, n-C14:1)  (cytosol)
   Genes: k141_29_39 or k141_46_146

19. Diacylglycerol kinase (n-C16:0), EC 2.7.1.107
   1,2-Diacyl-sn-glycerol (dihexadecanoyl, n-C16:0) + ATP → ADP + H+ + 1,2-dihexadecanoyl-sn-glycerol 3-phosphate  (cytosol)
   Genes: k141_48_140

20. CDP-diacylglycerol synthetase (n-C16:0), EC 2.7.7.41
   CTP + H+ + 1,2-dihexadecanoyl-sn-glycerol 3-phosphate → CDP-1,2-dihexadecanoylglycerol + Diphosphate  (cytosol)
   Genes: k141_46_135

21. CDP-Diacylglycerol pyrophostatase (n-C16:0), EC 3.6.1.26
   CDP-1,2-dihexadecanoylglycerol + H2O → CMP + 2 H+ + 1,2-dihexadecanoyl-sn-glycerol 3-phosphate  (cytosol)

22. Phosphatidylglycerol synthase (n-C16:0), EC 2.7.8.5
   CDP-1,2-dihexadecanoylglycerol + Glycerol 3-phosphate → CMP + H+ + Phosphatidylglycerophosphate (dihexadecanoyl, n-C16:0)  (cytosol)
   Genes: k141_29_39 or k141_46_146

23. Diacylglycerol kinase (n-C16:1)
   1,2-Diacyl-sn-glycerol (dihexadec-9-enoyl, n-C16:1) + ATP → ADP + H+ + 1,2-dihexadec-9-enoyl-sn-glycerol 3-phosphate  (cytosol)

24. CDP-diacylglycerol synthetase (n-C16:1), EC 2.7.7.41
   CTP + H+ + 1,2-dihexadec-9-enoyl-sn-glycerol 3-phosphate → CDP-1,2-dihexadec-9-enoylglycerol + Diphosphate  (cytosol)
   Genes: k141_46_135

25. Phosphatidylglycerol synthase (n-C16:1), EC 2.7.8.5
   CDP-1,2-dihexadec-9-enoylglycerol + Glycerol 3-phosphate → CMP + H+ + Phosphatidylglycerophosphate (dihexadec-9-enoyl, n-C16:1)  (cytosol)
   Genes: k141_29_39 or k141_46_146

26. Diacylglycerol kinase (n-C18:0)
   1,2-Diacyl-sn-glycerol (dioctadecanoyl, n-C18:0) + ATP → ADP + H+ + 1,2-dioctadecanoyl-sn-glycerol 3-phosphate  (cytosol)

27. CDP-diacylglycerol synthetase (n-C18:0), EC 2.7.7.41
   CTP + H+ + 1,2-dioctadecanoyl-sn-glycerol 3-phosphate → CDP-1,2-dioctadecanoylglycerol + Diphosphate  (cytosol)
   Genes: k141_46_135

28. Phosphatidylglycerol synthase (n-C18:0), EC 2.7.8.5
   CDP-1,2-dioctadecanoylglycerol + Glycerol 3-phosphate → CMP + H+ + Phosphatidylglycerophosphate (dioctadecanoyl, n-C18:0)  (cytosol)
   Genes: k141_29_39 or k141_46_146

29. Diacylglycerol kinase (n-C18:1)
   1,2-Diacyl-sn-glycerol (dioctadec-11-enoyl, n-C18:1) + ATP → ADP + H+ + 1,2-dioctadec-11-enoyl-sn-glycerol 3-phosphate  (cytosol)

30. CDP-diacylglycerol synthetase (n-C18:1), EC 2.7.7.41
   CTP + H+ + 1,2-dioctadec-11-enoyl-sn-glycerol 3-phosphate → CDP-1,2-dioctadec-11-enoylglycerol + Diphosphate  (cytosol)
   Genes: k141_46_135

31. Phosphatidylglycerol synthase (n-C18:1), EC 2.7.8.5
   CDP-1,2-dioctadec-11-enoylglycerol + Glycerol 3-phosphate → CMP + H+ + Phosphatidylglycerophosphate (dioctadec-11-enoyl, n-C18:1)  (cytosol)
   Genes: k141_29_39 or k141_46_146

32. Glycerol 3 phosphate dehydrogenase  NAD, EC 1.1.1.8, 1.1.1.94
   Dihydroxyacetone phosphate + H+ + NADH ⇌ Glycerol 3-phosphate + NAD+  (cytosol)
   Genes: k141_49_14

33. Glycerol-3-phosphate acyltransferase (C12:0), EC 2.3.1.15
   Dodecanoyl-ACP (n-C12:0ACP) + Glycerol 3-phosphate → 1-dodecanoyl-sn-glycerol 3-phosphate + Acyl carrier protein  (cytosol)

34. 1-tetradecanoyl-sn-glycerol 3-phosphate O-acyltransferase (n-C12:0), EC 2.3.1.51
   1-dodecanoyl-sn-glycerol 3-phosphate + Dodecanoyl-ACP (n-C12:0ACP) → Acyl carrier protein + 1,2-didodecanoyl-sn-glycerol 3-phosphate  (cytosol)
   Genes: k141_29_28

35. CDP-diacylglycerol synthetase (n-C12:0), EC 2.7.7.41
   CTP + H+ + 1,2-didodecanoyl-sn-glycerol 3-phosphate → CDP-1,2-didodecanoylglycerol + Diphosphate  (cytosol)
   Genes: k141_46_135

36. Phosphatidylglycerol synthase (n-C12:0), EC 2.7.8.5
   CDP-1,2-didodecanoylglycerol + Glycerol 3-phosphate → CMP + H+ + Phosphatidylglycerophosphate (didodecanoyl, n-C12:0)  (cytosol)
   Genes: k141_29_39 or k141_46_146

37. Glycerol-3-phosphate acyltransferase (C14:1), EC 2.3.1.15
   Glycerol 3-phosphate + Cis-tetradec-7-enoyl-[acyl-carrier protein] (n-C14:1) → 1-tetradec-7-enoyl-sn-glycerol 3-phosphate + Acyl carrier protein  (cytosol)

38. 1-tetradec-7-enoyl-sn-glycerol 3-phosphate O-acyltransferase (n-C14:1), EC 2.3.1.51
   1-tetradec-7-enoyl-sn-glycerol 3-phosphate + Cis-tetradec-7-enoyl-[acyl-carrier protein] (n-C14:1) → Acyl carrier protein + 1,2-ditetradec-7-enoyl-sn-glycerol 3-phosphate  (cytosol)
   Genes: k141_29_28

39. Glycerol-3-phosphate acyltransferase (C16:1), EC 2.3.1.15
   Glycerol 3-phosphate + Cis-hexadec-9-enoyl-[acyl-carrier protein] (n-C16:1) → 1-hexadec-9-enoyl-sn-glycerol 3-phosphate + Acyl carrier protein  (cytosol)

40. 1-hexadec-7-enoyl-sn-glycerol 3-phosphate O-acyltransferase (n-C16:1), EC 2.3.1.51
   1-hexadec-9-enoyl-sn-glycerol 3-phosphate + Cis-hexadec-9-enoyl-[acyl-carrier protein] (n-C16:1) → Acyl carrier protein + 1,2-dihexadec-9-enoyl-sn-glycerol 3-phosphate  (cytosol)
   Genes: k141_29_28

41. Glycerophosphodiester phosphodiesterase (Glycerophosphocholine), EC 3.1.4.2, 3.1.4.46
   Sn-Glycero-3-phosphocholine + H2O → Choline + Glycerol 3-phosphate + H+  (cytosol)
   Genes: k141_48_128

42. Glycerophosphodiester phosphodiesterase (Glycerophosphoethanolamine), EC 3.1.4.2, 3.1.4.46
   Sn-Glycero-3-phosphoethanolamine + H2O → Ethanolamine + Glycerol 3-phosphate + H+  (cytosol)
   Genes: k141_48_128

43. Glycerophosphodiester phosphodiesterase (Glycerophosphoinositol), EC 3.1.4.44
   Sn-Glycero-3-phospho-1-inositol + H2O → Glycerol 3-phosphate + H+ + Myo-Inositol  (cytosol)
   Genes: k141_48_128

44. Lysophospholipase L2 (2-acylglycerophosphoglycerol, n-C14:1)
   2-Acyl-sn-glycero-3-phosphoglycerol (n-C14:1) + H2O → Glycerophosphoglycerol + H+ + Tetradecenoate (n-C14:1)  (cytosol)

45. Glycerophosphodiester phosphodiesterase (Glycerophosphoglycerol), EC 3.1.4.46
   Glycerophosphoglycerol + H2O → Glycerol 3-phosphate + Glycerol + H+  (cytosol)
   Genes: k141_48_128

46. 2-acyl-glycerophospho-ethanolamine acyltransferase (n-C14:1)
   2-Acyl-sn-glycero-3-phosphoethanolamine (n-C14:1) + ATP + Tetradecenoate (n-C14:1) → AMP + Phosphatidylethanolamine (ditetradec-7-enoyl, n-C14:1) + Diphosphate  (cytosol)
   Genes: k141_45_7

47. 2-acyl-glycerophospho-glycerol acyltransferase (n-C14:1)
   2-Acyl-sn-glycero-3-phosphoglycerol (n-C14:1) + ATP + Tetradecenoate (n-C14:1) → AMP + Phosphatidylglycerol (ditetradec-7-enoyl, n-C14:1) + Diphosphate  (cytosol)
   Genes: k141_45_7

48. Lysophospholipase L2 (2-acylglycerophosphoglycerol, n-C16:1)
   2-Acyl-sn-glycero-3-phosphoglycerol (n-C16:1) + H2O → Glycerophosphoglycerol + H+ + Hexadecenoate (n-C16:1)  (cytosol)

49. 2-acyl-glycerophospho-ethanolamine acyltransferase (n-C16:1)
   2-Acyl-sn-glycero-3-phosphoethanolamine (n-C16:1) + ATP + Hexadecenoate (n-C16:1) → AMP + Phosphatidylethanolamine (dihexadec-9enoyl, n-C16:1) + Diphosphate  (cytosol)
   Genes: k141_45_7

50. 2-acyl-glycerophospho-glycerol acyltransferase (n-C16:1)
   2-Acyl-sn-glycero-3-phosphoglycerol (n-C16:1) + ATP + Hexadecenoate (n-C16:1) → AMP + Phosphatidylglycerol (dihexadec-9-enoyl, n-C16:1) + Diphosphate  (cytosol)
   Genes: k141_45_7

51. Phosphatidate phosphatase (periplasmic, n-C14:1)
   H2O + 1,2-ditetradec-7-enoyl-sn-glycerol 3-phosphate → 1,2-Diacyl-sn-glycerol (ditetradec-7-enoyl, n-C14:1) + Phosphate  (periplasm)

52. Phosphatidate phosphatase (periplasmic, n-C16:0), EC 3.1.3.4
   H2O + 1,2-dihexadecanoyl-sn-glycerol 3-phosphate → 1,2-Diacyl-sn-glycerol (dihexadecanoyl, n-C16:0) + Phosphate  (periplasm)

53. Phosphatidate phosphatase (periplasmic, n-C16:1)
   H2O + 1,2-dihexadec-9-enoyl-sn-glycerol 3-phosphate → 1,2-Diacyl-sn-glycerol (dihexadec-9-enoyl, n-C16:1) + Phosphate  (periplasm)

54. Phosphatidylglycerol phosphate phosphatase (periplasm, n-C14:0), EC 3.1.3.27
   H2O + Phosphatidylglycerophosphate (didodecanoyl, n-C12:0) → Phosphatidylglycerol (didodecanoyl, n-C12:0) + Phosphate  (periplasm)

55. Phospholipase A1 (phosphatidylglycerol, n-C12:0) (periplasm)
   H2O + Phosphatidylglycerol (didodecanoyl, n-C12:0) → 2-Acyl-sn-glycero-3-phosphoglycerol (n-C12:0) + Dodecanoate (n-C12:0) + H+  (periplasm)

56. Phospholipase A2 (phosphatidylglycerol, n-C12:0) (periplasm)
   H2O + Phosphatidylglycerol (didodecanoyl, n-C12:0) → 1-Acyl-sn-glycero-3-phosphoglycerol (n-C12:0) + Dodecanoate (n-C12:0) + H+  (periplasm)

57. Lysophospholipase L1 (2-acylglycerophosphoglycerol, n-C12:0) (periplasm)
   1-Acyl-sn-glycero-3-phosphoglycerol (n-C12:0) + H2O → Dodecanoate (n-C12:0) + Glycerophosphoglycerol + H+  (periplasm)

58. Phosphatidylglycerol phosphate phosphatase (periplasm, n-C14:0)
   H2O + Phosphatidylglycerophosphate (ditetradecanoyl, n-C14:0) → Phosphatidylglycerol (ditetradecanoyl, n-C14:0) + Phosphate  (periplasm)

59. Cardiolipin synthase (periplasmic, n-C14:0)
   2 Phosphatidylglycerol (ditetradecanoyl, n-C14:0) ⇌ Cardiolipin (tetratetradecanoyl, n-C14:0) + Glycerol  (periplasm)

60. Cardiolipin hydrolase (periplasm, n-C14:0)
   Cardiolipin (tetratetradecanoyl, n-C14:0) + H2O → H+ + 1,2-ditetradecanoyl-sn-glycerol 3-phosphate + Phosphatidylglycerol (ditetradecanoyl, n-C14:0)  (periplasm)

61. Phosphatidate phosphatase (periplasmic, n-C14:0)
   H2O + 1,2-ditetradecanoyl-sn-glycerol 3-phosphate → 1,2-Diacyl-sn-glycerol (ditetradecanoyl, n-C14:0) + Phosphate  (periplasm)

62. Phospholipase A1 (phosphatidylglycerol, n-C14:0) (periplasm)
   H2O + Phosphatidylglycerol (ditetradecanoyl, n-C14:0) → 2-Acyl-sn-glycero-3-phosphoglycerol (n-C14:0) + H+ + Tetradecanoate (n-C14:0)  (periplasm)

63. Cardiolipin synthase (periplasmic, n-C18:0)
   2 Phosphatidylglycerol (dioctadecanoyl, n-C18:0) ⇌ Cardiolipin (tetraoctadecanoyl, n-C18:0) + Glycerol  (periplasm)

64. Cardiolipin hydrolase (periplasm, n-C18:0)
   Cardiolipin (tetraoctadecanoyl, n-C18:0) + H2O → H+ + 1,2-dioctadecanoyl-sn-glycerol 3-phosphate + Phosphatidylglycerol (dioctadecanoyl, n-C18:0)  (periplasm)

65. Phosphatidate phosphatase (periplasmic, n-C18:0)
   H2O + 1,2-dioctadecanoyl-sn-glycerol 3-phosphate → 1,2-Diacyl-sn-glycerol (dioctadecanoyl, n-C18:0) + Phosphate  (periplasm)

66. Phospholipase A1 (phosphatidylglycerol, n-C18:0) (periplasm)
   H2O + Phosphatidylglycerol (dioctadecanoyl, n-C18:0) → 2-Acyl-sn-glycero-3-phosphoglycerol (n-C18:0) + H+ + Octadecanoate (n-C18:0)  (periplasm)

67. Cardiolipin synthase (periplasmic, n-C18:1)
   2 Phosphatidylglycerol (dioctadec-11-enoyl, n-C18:1) ⇌ Cardiolipin (tetraoctadec-11-enoyl, n-C18:1) + Glycerol  (periplasm)

68. Cardiolipin hydrolase (periplasm, n-C18:1)
   Cardiolipin (tetraoctadec-11-enoyl, n-C18:1) + H2O → H+ + 1,2-dioctadec-11-enoyl-sn-glycerol 3-phosphate + Phosphatidylglycerol (dioctadec-11-enoyl, n-C18:1)  (periplasm)

69. Phosphatidate phosphatase (periplasmic, n-C18:1)
   H2O + 1,2-dioctadec-11-enoyl-sn-glycerol 3-phosphate → 1,2-Diacyl-sn-glycerol (dioctadec-11-enoyl, n-C18:1) + Phosphate  (periplasm)

70. Phospholipase A1 (phosphatidylglycerol, n-C18:1) (periplasm)
   H2O + Phosphatidylglycerol (dioctadec-11-enoyl, n-C18:1) → 2-Acyl-sn-glycero-3-phosphoglycerol (n-C18:1) + H+ + Octadecenoate (n-C18:1)  (periplasm)

71. Phosphatidylglycerol phosphate phosphatase (periplasm, n-C14:1)
   H2O + Phosphatidylglycerophosphate (ditetradec-7-enoyl, n-C14:1) → Phosphatidylglycerol (ditetradec-7-enoyl, n-C14:1) + Phosphate  (periplasm)

72. Phospholipase A1 (phosphatidylglycerol, n-C14:1) (periplasm)
   H2O + Phosphatidylglycerol (ditetradec-7-enoyl, n-C14:1) → 2-Acyl-sn-glycero-3-phosphoglycerol (n-C14:1) + H+ + Tetradecenoate (n-C14:1)  (periplasm)

73. Phosphatidylglycerol phosphate phosphatase (periplasm, n-C16:0), EC 3.1.3.27
   H2O + Phosphatidylglycerophosphate (dihexadecanoyl, n-C16:0) → Phosphatidylglycerol (dihexadecanoyl, n-C16:0) + Phosphate  (periplasm)

74. Phospholipase A1 (phosphatidylglycerol, n-C16:0) (periplasm)
   H2O + Phosphatidylglycerol (dihexadecanoyl, n-C16:0) → 2-Acyl-sn-glycero-3-phosphoglycerol (n-C16:0) + H+ + Hexadecanoate (n-C16:0)  (periplasm)

75. Phosphatidylglycerol phosphate phosphatase (periplasm, n-C16:1), EC 3.1.3.27
   H2O + Phosphatidylglycerophosphate (dihexadec-9-enoyl, n-C16:1) → Phosphatidylglycerol (dihexadec-9-enoyl, n-C16:1) + Phosphate  (periplasm)

76. Phospholipase A1 (phosphatidylglycerol, n-C16:1) (periplasm)
   H2O + Phosphatidylglycerol (dihexadec-9-enoyl, n-C16:1) → 2-Acyl-sn-glycero-3-phosphoglycerol (n-C16:1) + H+ + Hexadecenoate (n-C16:1)  (periplasm)

77. Phosphatidylglycerol phosphate phosphatase (periplasm, n-C18:0), EC 3.1.3.27
   H2O + Phosphatidylglycerophosphate (dioctadecanoyl, n-C18:0) → Phosphatidylglycerol (dioctadecanoyl, n-C18:0) + Phosphate  (periplasm)

78. Phosphatidylglycerol phosphate phosphatase (periplasm, n-C18:1), EC 3.1.3.27
   H2O + Phosphatidylglycerophosphate (dioctadec-11-enoyl, n-C18:1) → Phosphatidylglycerol (dioctadec-11-enoyl, n-C18:1) + Phosphate  (periplasm)

79. Phospholipase A1 (phosphatidylethanolamine, n-C12:0) (periplasm)
   H2O + Phosphatidylethanolamine (didodecanoyl, n-C12:0) → 2-Acyl-sn-glycero-3-phosphoethanolamine (n-C12:0) + Dodecanoate (n-C12:0) + H+  (periplasm)

80. Phospholipase A1 (phosphatidylethanolamine, n-C14:0) (periplasm)
   H2O + Phosphatidylethanolamine (ditetradecanoyl, n-C14:0) → 2-Acyl-sn-glycero-3-phosphoethanolamine (n-C14:0) + H+ + Tetradecanoate (n-C14:0)  (periplasm)

81. Phospholipase A1 (phosphatidylethanolamine, n-C14:1) (periplasm)
   H2O + Phosphatidylethanolamine (ditetradec-7-enoyl, n-C14:1) → 2-Acyl-sn-glycero-3-phosphoethanolamine (n-C14:1) + H+ + Tetradecenoate (n-C14:1)  (periplasm)

82. Phospholipase A1 (phosphatidylethanolamine, n-C16:0) (periplasm), EC 3.1.1.32
   H2O + Phosphatidylethanolamine (dihexadecanoyl, n-C16:0) → 2-Acyl-sn-glycero-3-phosphoethanolamine (n-C16:0) + H+ + Hexadecanoate (n-C16:0)  (periplasm)

83. Phospholipase A1 (phosphatidylethanolamine, n-C16:1) (periplasm)
   H2O + Phosphatidylethanolamine (dihexadec-9enoyl, n-C16:1) → 2-Acyl-sn-glycero-3-phosphoethanolamine (n-C16:1) + H+ + Hexadecenoate (n-C16:1)  (periplasm)

84. Phospholipase A1 (phosphatidylethanolamine, n-C18:0) (periplasm), EC 3.1.1.32
   H2O + Phosphatidylethanolamine (dioctadecanoyl, n-C18:0) → 2-Acyl-sn-glycero-3-phosphoethanolamine (n-C18:0) + H+ + Octadecanoate (n-C18:0)  (periplasm)

85. Phospholipase A1 (phosphatidylethanolamine, n-C18:1) (periplasm)
   H2O + Phosphatidylethanolamine (dioctadec-11-enoyl, n-C18:1) → 2-Acyl-sn-glycero-3-phosphoethanolamine (n-C18:1) + H+ + Octadecenoate (n-C18:1)  (periplasm)

86. Phospholipase A2 (phosphatidate, n-C12:0) (periplasm), EC 3.1.1.4
   H2O + 1,2-didodecanoyl-sn-glycerol 3-phosphate → 1-dodecanoyl-sn-glycerol 3-phosphate + Dodecanoate (n-C12:0) + H+  (periplasm)

87. Lysophospholipase L1 (2-acylglycerophosphotidate, n-C12:0) (periplasm), EC 3.1.1.5
   1-dodecanoyl-sn-glycerol 3-phosphate + H2O → Dodecanoate (n-C12:0) + Glycerol 3-phosphate + H+  (periplasm)

Genes: k141_45_7, k141_29_28, k141_48_140, k141_46_135, k141_49_14, k141_48_128, k141_29_39, k141_46_146

Subsystem: Glycerophospholipid metabolism